One subsystem of AGORA2 Escherichia coli MP021552 11, a genome-scale metabolic model of Escherichia coli MP021552 11, version 2.01: 9 reactions and 11 genes.

1. Ferrochelatase, Cytosol
   Fe2+ + Protoporphyrin -> 2 proton + Protoheme  (cytosol)
   Genes: ECMP02155211_RS04500

2. Heme O synthase, EC 2.5.1.-
   Farnesyl diphosphate + Water + Protoheme -> Heme O + Diphosphate  (cytosol)
   Genes: ECMP02155211_RS04260

3. glutamate-1-semialdehyde aminotransferase, EC 5.4.3.8
   L-Glutamate 1-semialdehyde <-> 5-Amino-4-oxopentanoate  (cytosol)
   Genes: ECMP02155211_RS03015

4. Porphobilinogen Synthase, EC 4.2.1.24
   2 5-Amino-4-oxopentanoate -> 2 Water + proton + Porphobilinogen  (cytosol)
   Genes: ECMP02155211_RS03950

5. Hydroxymethylbilane Synthase, EC 2.5.1.61, 4.3.1.8
   Water + 4 Porphobilinogen -> Hydroxymethylbilane + 4 Ammonium  (cytosol)
   Genes: ECMP02155211_RS11830

6. Uroporphyrinogen-Iii Synthase, EC 4.2.1.75
   Hydroxymethylbilane -> Water + Uroporphyrinogen III  (cytosol)
   Genes: (ECMP02155211_RS11825 or WP_000026069.1) or (WP_001371961.1 or ECMP02155211_RS03790)

7. Uroporphyrinogen Decarboxylase (Uroporphyrinogen Iii), EC 4.1.1.37
   4 proton + Uroporphyrinogen III -> 4 Carbon dioxide + Coproporphyrinogen III  (cytosol)
   Genes: ECMP02155211_RS23490

8. Coproporphyrinogen Oxidase (O2 Required), EC 1.3.3.3
   Coproporphyrinogen III + 2 proton + O2 -> 2 Carbon dioxide + 2 Water + Protoporphyrinogen IX  (cytosol)
   Genes: ECMP02155211_RS15890

9. uroporphyrinogen decarboxylase (uroporphyrinogen I), EC 4.1.1.37
   UroporphyrinogenI + 4 proton -> 4 Carbon dioxide + Coproporphyrinogen I  (cytosol)
   Genes: ECMP02155211_RS23490

Subsystem: Heme synthesis